One subsystem of SRR9205709.asm1 (Gibbons-Lab/2021_microbiome_course_data), a genome-scale metabolic model of an organism or community that the file does not name: 3 reactions and 3 genes.
The model file names no subsystems; reactions are grouped by the subsystem or pathway that their identifiers have in BiGG, VMH, KEGG or MetaCyc, so a group may be only a fragment of its pathway.

- Geranylgeranyl diphosphate + Isopentenyl diphosphate -> All trans Pentaprenyl diphosphate + Diphosphate in the cytosol. Geranylgeranyltranstransferase (EC 2.5.1.81), encoded by k141_32_124 or k141_90_10.
- Isopentenyl diphosphate + All trans Pentaprenyl diphosphate -> All trans Hexaprenyl diphosphate + Diphosphate in the cytosol. Trans pentaprenyltranstransferase (EC 2.5.1.-), encoded by k141_90_10.
- 2-C-methyl-D-erythritol 2,4-cyclodiphosphate + NADPH -> 1-hydroxy-2-methyl-2-(E)-butenyl 4-diphosphate + H2O + NADP+ in the cytosol. 2C-methyl-D-erythritol 2,4 cyclodiphosphate dehydratase, encoded by k141_4_54.

Genes: k141_32_124, k141_90_10, k141_4_54

Subsystem: Terpenoid backbone biosynthesis